Diaphorobacter-nitroreducens (paromita98/RECONSTRUCTION-OF-GENOME-SCALE-METABOLIC-MODEL): diethylphosphate degradation
Organism: Diaphorobacter nitroreducens
5 reactions and 3 genes.

reaction | equation | compartment | EC | gene rule | PMID
Glycerone phosphate phosphohydrolase (alkaline optimum) | H2O + Glycerone-phosphate => Phosphate + Glycerone | cytosol | 3.1.3.1 | NZ_CP016278_1_2054759_2054025 or NZ_CP016278_1_2057631_2059193 or NZ_CP016278_1_3895180_3893507 | -
thiamin monophosphate phosphohydrolase | H2O + Thiamine phosphate => Phosphate + Thiamin | cytosol | 3.1.3.1 | NZ_CP016278_1_2054759_2054025 or NZ_CP016278_1_2057631_2059193 or NZ_CP016278_1_3895180_3893507 | -
4-Nitrophenyl phosphate phosphohydrolase | H2O + 4-Nitrophenyl phosphate => Phosphate + PNP | cytosol | 3.1.3.1 | NZ_CP016278_1_2054759_2054025 or NZ_CP016278_1_2057631_2059193 or NZ_CP016278_1_3895180_3893507 | -
2-Amino-4-hydroxy-6-(erythro-1,2,3-trihydroxypropyl) dihydropteridine triphosphate phosphohydrolase (alkaline optimum) | 3 H2O + 7,8-Dihydroneopterin 3'-triphosphate => 3 Phosphate + 2 H+ + Dihydroneopterin | cytosol | 3.1.3.1 | NZ_CP016278_1_2054759_2054025 or NZ_CP016278_1_2057631_2059193 or NZ_CP016278_1_3895180_3893507 | -
alkaline phosphatase | H2O + ethylphosphate => Phosphate + Ethanol | cytosol | 3.1.3.1 | NZ_CP016278_1_2054759_2054025 or NZ_CP016278_1_2057631_2059193 or NZ_CP016278_1_3895180_3893507 | -